Exchange and demand reactions in Bacillus thermoamylovorans 1A1
Subsystem of EMBL GEMs Bacillus thermoamylovorans 1A1, a genome-scale metabolic model of Bacillus thermoamylovorans 1A1. It holds 187 reactions.

Boundary reactions, extracellular space, both ways: (R)-Propane-1,2-diol; D-Glucose; H2O; H+; 2 Hydroxymethyl phenol; 2-Phosphoglycolate; L-Leucine; 3'-AMP; 3'-cmp; 3'-GMP; 3-Methylbutanoic acid; L-alanine-D-glutamate-meso-2,6-diaminoheptanedioate; 3'-UMP; L-Alanine; Chloride; L-alanine-D-glutamate-meso-2,6-diaminoheptanedioate-D-alanine; 5-Methylthio-D-ribose; Dextrin; L-Arabinose; L Arabinitol; 4-Aminobutanoate; Acetoacetate; Acetaldehyde; N-Acetyl-D-glucosamine; Acetate; Choline; Phosphate; Riboflavin; Ammonium; L-Malate; D-Alanyl-D-alanine; L-Cysteine; D-Alanine; Glycine; L-Serine; L-Threonine; L-Arginine; Allantoin; Cys-Gly; Maltose; Maltotriose; N-Acetyl-D-glucosamine(anhydrous)N-Acetylmuramic acid; D Arabinose; Fe3+; Arbutin; L-Lysine; L-Aspartate; L-Phenylalanine; Arsenite; Arsenate; Potassium; L-Proline; Beta-Alanine; Cellobiose; Methanol; Alpha Methyl D glucoside; Beta Methylglucoside; R R 2 3 Butanediol; Butanol; Butanesulfonate; Butanesulfonate; Butyrate (n-C4:0); Benzaldehyde; Benzoate; Calcium; 1,5-Diaminopentane; Catechol; Citrate; Magnesium; Mn2+; Co2+; Zinc; Succinate; Formate; Oxalate; CO2; L-Carnitine; Cu2+; Cu+; O2; L-Glutamate; Diacetyl; Decanoate (n-C10:0); 2-Dehydro-3-deoxy-D-gluconate; D-Lactate; D-Serine; D-Galacturonate; Ethanolamine; Ethanesulfonate; Ethanesulfonate; Ethanol; H2; Fe2+; Enterochelin; Fe-enterobactin; D-Fructose; D-Galactose; Galactitol; D-Glucosamine; Reduced glutathione; D-Gluconate; D Gluconate; D-Glucuronate; Beta-1,3/1,4-glucan (Barley, n=6, Glc beta1->3,4 Glc); Beta-1,3/1,4-glucan (Barley, n=4, Glc beta1->3,4 Glc); Glycerol 3-phosphate; D-Glyceraldehyde; Glycine betaine; Glycerol; Oxidized glutathione; Hydrogen peroxide; Guanine; Hydrogen sulfide; Protoheme; Hexanesulfonate; L-Histidine; 4-Hydroxyphenylacetate; Hydroquinone; Hypoxanthine; Taurine; L-Isoleucine; Isethionic acid; Isethionate; Lactose; L-Lactate; Laminaribiose; D-Malate; Maltoheptaose; D-Mannose; Two linked disacharide pentapeptide murein units (uncrosslinked, middle of chain); Two disacharide linked murein units, pentapeptide crosslinked tetrapeptide (A2pm->D-ala) (middle of chain); Two disacharide linked murein units, pentapeptide corsslinked tripeptide (A2pm->A2pm) (middle of chain); Three linked disacharide pentapeptide murein units (uncrosslinked, middle of chain); Three disacharide linked murein units (pentapeptide crosslinked tetrapeptide (A2pm->D-ala) tetrapeptide corsslinked tetrapeptide (A2pm->D-ala)) (middle of chain); Two disacharide linked murein units, tetrapeptide corsslinked tetrapeptide (A2pm->D-ala) (middle of chain); Three disacharide linked murein units (tetrapeptide crosslinked tetrapeptide (A2pm->D-ala) & tetrapeptide corsslinked tetrapeptide (A2pm->D-ala)) (middle of chain); Two linked disacharide pentapeptide and tetrapeptide murein units (uncrosslinked, middle of chain); Two linked disacharide tetrapeptide murein units (uncrosslinked, middle of chain); Two linked disacharide tetrapeptide and tripeptide murein units (uncrosslinked, middle of chain); Two linked disacharide pentapeptide and tripeptide murein units (uncrosslinked, middle of chain); Melibiose; L-Methionine; L Methionine S oxide; L methionine R oxide; Undecaprenyl-diphospho-N-acetylmuramoyl-(N-acetylglucosamine)-L-ala-D-glu-meso-2,6-diaminopimeloyl-D-ala-D-ala; Undecaprenyl diphosphate; Methanesulfonate; Nitrite; Nitrate; Nitric oxide.

Boundary reactions, extracellular space, both ways: Undecaprenyl diphosphate galactose-rhamnose-mannose-abequose-acetyl; Octanoate (n-C8:0); L Ornithine; (R)-Pantothenate; Propionate (n-C3:0); Phenylpropanoate; Pullulan (n=1200 repeat units, alpha-1,4 and alph-1,6 bounds); Pyruvate; Sulfate; Urate; L-Tryptophan; L-Tyrosine; L-Valine; Spermidine; Urea; D-Ribose; L-Rhamnose; Salicin; Shikimate; Sulfur; Sucrose; Sulfoacetate; Sulfoacetate; L-tartrate; Thiamin; Toluene; Trehalose; Tetradecenoate (n-C14:1); Uracil; Xanthine; Xylotriose; D-Xylose; Xylobiose.

Boundary reactions, cytosol, leaves the system: 5'-deoxyribose; Aminoacetaldehyde; 4-hydroxy-5-methyl-3(2H)-furanone; Siroheme.